Cardiolipin Biosynthesis CL(i-12:0/i-12:0/a-15:0/i-18:0)[rac] (SMP0554251)

Organism: Bos taurus
Category: Metabolite Pathway / Metabolic
Propagated by homology from SMP0376111

Description:
Cardiolipin (CL) is an important component of the inner mitochondrial membrane where it constitutes about 20% of the total lipid composition. It is essential for the optimal function of numerous enzymes that are involved in mitochondrial energy metabolism (Wikipedia). Cardiolipin biosynthesis occurs mainly in the mitochondria, but there also exists an alternative synthesis route for CDP-diacylglycerol that takes place in the endoplasmic reticulum. This second route may supplement this pathway. All membrane-localized enzymes are coloured dark green in the image. First, dihydroxyacetone phosphate (or glycerone phosphate) from glycolysis is used by the cytosolic enzyme glycerol-3-phosphate dehydrogenase [NAD(+)] to synthesize sn-glycerol 3-phosphate. Second, the mitochondrial outer membrane enzyme glycerol-3-phosphate acyltransferase esterifies an acyl-group to the sn-1 position of sn-glycerol 3-phosphate to form 1-acyl-sn-glycerol 3-phosphate (lysophosphatidic acid or LPA). Third, the enzyme 1-acyl-sn-glycerol-3-phosphate acyltransferase converts LPA into phosphatidic acid (PA or 1,2-diacyl-sn-glycerol 3-phosphate) by esterifying an acyl-group to the sn-2 position of the glycerol backbone. PA is then transferred to the inner mitochondrial membrane to continue cardiolipin synthesis. Fourth, magnesium-dependent phosphatidate cytidylyltransferase catalyzes the conversion of PA into CDP-diacylglycerol. Fifth, CDP-diacylglycerol--glycerol-3-phosphate 3-phosphatidyltransferase synthesizes phosphatidylglycerophosphate (PGP). Sixth, phosphatidylglycerophosphatase and protein-tyrosine phosphatase dephosphorylates PGP to form phosphatidylglycerol (PG). Last, cardiolipin synthase catalyzes the synthesis of cardiolipin by transferring a phosphatidyl group from a second CDP-diacylglycerol to PG. It requires a divalent metal cation cofactor.

Reactions among these elements:
1. Dihydroxyacetone phosphate + NADH => Glycerol 3-phosphate + NAD; catalyst: Glycerol-3-phosphate dehydrogenase [NAD(+)], cytoplasmic (GPD1)
2. Isododecanoyl-CoA + Glycerol 3-phosphate => Coenzyme A + LysoPA(i-12:0/0:0); catalyst: Glycerol-3-phosphate acyltransferase
3. LysoPA(i-12:0/0:0) + Isododecanoyl-CoA => PA(i-12:0/i-12:0) + Coenzyme A; catalyst: 1-Acyl-sn-glycerol-3-phosphate acyltransferase epsilon
4. Cytidine triphosphate + PA(i-12:0/i-12:0) => Pyrophosphate + CDP-DG(i-12:0/i-12:0); catalyst: Phosphatidate cytidylyltransferase 2
5. CDP-DG(i-12:0/i-12:0) + Glycerol 3-phosphate => PGP(i-12:0/i-12:0) + Cytidine monophosphate; catalyst: CDP-diacylglycerol--glycerol-3-phosphate 3-phosphatidyltransferase, mitochondrial

Proteins:
Glycerol-3-phosphate dehydrogenase [NAD(+)], cytoplasmic (GPD1, Q5EA88); Glycerol-3-phosphate dehydrogenase [NAD(+)], cytoplasmic (GPD1, Q2HJE6); Phosphatidate cytidylyltransferase 2 (CDS2, A0JNC1); CDP-diacylglycerol--glycerol-3-phosphate 3-phosphatidyltransferase, mitochondrial (PGS1, Q2KJ28); Glycerol-3-phosphate acyltransferase; 1-Acyl-sn-glycerol-3-phosphate acyltransferase epsilon; Phosphatidylglycerophosphatase and protein-tyrosine phosphatase 1; Cardiolipin synthase

Genes in the diagram:
GPAM, AGPAT4, PTPMT1, CRLS1

Metabolites:
CDP-DG(a-15:0/i-18:0); CDP-DG(i-12:0/i-12:0); Coenzyme A; Cytidine monophosphate; Cytidine triphosphate; Dihydroxyacetone phosphate; Glycerol 3-phosphate; Hydrogen Ion; Isododecanoyl-CoA; LysoPA(i-12:0/0:0); NAD; NADH; PA(i-12:0/i-12:0); PG(16:0/16:0); PGP(i-12:0/i-12:0); Phosphate; Pyrophosphate; Water

References:
PMID 16305752, PMID 16276094, PMID 19393038